even iso-branched-chain fatty acid biosynthesis in Acutalibacter muris
Subsystem of KB18 (AGStecher/OMM12-Resource), a genome-scale metabolic model of Acutalibacter muris. It holds 63 reactions and 7 genes.

1. L-Leucine:2-oxoglutarate aminotransferase (rxn00806_c0), EC 2.6.1.42
   2-Oxoglutarate + L-Leucine ⇌ L-Glutamate + 4MOP  (cytosol)
   Genes: QQR28934_1

2. L-Valine:2-oxoglutarate aminotransferase (rxn00903_c0), EC 2.6.1.42
   2-Oxoglutarate + L-Valine ⇌ L-Glutamate + 3-Methyl-2-oxobutanoate  (cytosol)
   Genes: QQR28934_1

3. L-Isoleucine:2-oxoglutarate aminotransferase (rxn01575_c0), EC 2.6.1.42
   2-Oxoglutarate + L-Isoleucine ⇌ L-Glutamate + 3MOP  (cytosol)
   Genes: QQR28934_1

4. Dodecanoyl-[acyl-carrier protein]:malonyl-CoA C-acyltransferase(decarboxylating, oxoacyl- and enoyl-reducing) (rxn05324_c0), EC 1.3.1.9
   H+ + NADH + (2E)-Dodecenoyl-[acp] → NAD + Dodecanoyl-ACP  (cytosol)
   Genes: QQR28500_1 or QQR29184_1

5. dodecanoyl-[acyl-carrier-protein]:malonyl-[acyl-carrier-protein] C-acyltransferase (decarboxylating) (rxn05345_c0), EC 2.3.1.179, 2.3.1.41
   H+ + Dodecanoyl-ACP + Malonyl-acyl-carrierprotein- → CO2 + 3-oxotetradecanoyl-acp + ACP  (cytosol)
   Genes: QQR28498_1 or QQR28501_1 or QQR29184_1

6. (3R)-3-Hydroxytetradecanoyl-[acyl-carrier-protein]:NADP+ oxidoreductase (rxn05342_c0), EC 2.3.1.86
   NADP + HMA ⇌ H+ + NADPH + 3-oxotetradecanoyl-acp  (cytosol)
   Genes: QQR29184_1 or QQR32060_1

7. Dodecanoyl-[acyl-carrier-protein] hydrolase (rxn06556_c0), EC 3.1.2.21
   H2O + Dodecanoyl-ACP → H+ + ACP + ddca  (cytosol)
   Genes: QQR30968_1

8. (3R)-3-Hydroxybutanoyl-[acyl-carrier-protein] hydro-lyase (rxn05329_c0), EC 4.2.1.59, 4.2.1.58, 4.2.1.60, 4.2.1.61
   (R)-3-Hydroxybutanoyl-[acyl-carrier protein] → H2O + But-2-enoyl-[acyl-carrier protein]  (cytosol)

9. Butyryl-[acyl-carrier protein]:malonyl-CoA C-acyltransferase(decarboxylating, oxoacyl- and enoyl-reducing) (rxn05322_c0), EC 1.3.1.9
   H+ + NADH + But-2-enoyl-[acyl-carrier protein] → NAD + Butyryl-ACP  (cytosol)
   Genes: QQR28500_1 or QQR29184_1

10. butyryl-[acyl-carrier protein]:malonyl-[acyl-carrier-protein] C-acyltransferase (decarboxylating) (rxn05346_c0), EC 2.3.1.179, 2.3.1.41
   H+ + Butyryl-ACP + Malonyl-acyl-carrierprotein- → CO2 + 3-Oxohexanoyl-[acp] + ACP  (cytosol)
   Genes: QQR28498_1 or QQR28501_1 or QQR29184_1

11. (3R)-3-Hydroxyhexanoyl-[acyl-carrier-protein]:NADP+ oxidoreductase (rxn05337_c0), EC 2.3.1.86
   NADP + D-3-Hydroxyhexanoyl-[acp] ⇌ H+ + NADPH + 3-Oxohexanoyl-[acp]  (cytosol)
   Genes: QQR29184_1 or QQR32060_1

12. 3-hydroxyacyl-[acyl-carrier-protein] dehydratase (n-C4:0) (rxn07981_c0), EC 4.2.1.59, 4.2.1.58, 4.2.1.60, 4.2.1.61
   (R)-3-Hydroxyacyl-[acyl-carrier protein] ⇌ H2O + But-2-enoyl-[acyl-carrier protein]  (cytosol)

13. (3R)-3-Hydroxybutanoyl-[acyl-carrier-protein] hydro-lyase (rxn05330_c0), EC 2.3.1.86
   D-3-Hydroxyhexanoyl-[acp] ⇌ H2O + (2E)-Hexenoyl-[acp]  (cytosol)
   Genes: QQR29184_1

14. Hexanoyl-[acyl-carrier protein]:malonyl-CoA C-acyltransferase(decarboxylating, oxoacyl- and enoyl-reducing) (rxn05326_c0), EC 1.3.1.9
   H+ + NADH + (2E)-Hexenoyl-[acp] → NAD + Hexanoyl-ACP  (cytosol)
   Genes: QQR28500_1 or QQR29184_1

15. hexanoyl-[acyl-carrier protein]:malonyl-[acyl-carrier-protein] C-acyltransferase (decarboxylating) (rxn05350_c0), EC 2.3.1.179, 2.3.1.41
   H+ + Hexanoyl-ACP + Malonyl-acyl-carrierprotein- → CO2 + 3-oxooctanoyl-acp + ACP  (cytosol)
   Genes: QQR28498_1 or QQR28501_1 or QQR29184_1

16. (3R)-3-Hydroxyoctanoyl-[acyl-carrier-protein]:NADP+ oxidoreductase (rxn05341_c0), EC 2.3.1.86
   NADP + (R)-3-Hydroxyoctanoyl-[acyl-carrier protein] ⇌ H+ + NADPH + 3-oxooctanoyl-acp  (cytosol)
   Genes: QQR29184_1 or QQR32060_1

17. Hexanoyl-[acyl-carrier protein]:oxoacyl- and enoyl-reducing and thioester-hydrolysing) (rxn05357_c0), EC 2.3.1.86, 2.3.1.85
   H+ + NADPH + (2E)-Hexenoyl-[acp] → NADP + Hexanoyl-ACP  (cytosol)
   Genes: QQR28500_1 or QQR29184_1

18. (3R)-3-Hydroxypalmitoyl-[acyl-carrier-protein] hydro-lyase (rxn05332_c0), EC 2.3.1.86
   R-3-hydroxypalmitoyl-acyl-carrierprotein- ⇌ H2O + (2E)-Hexadecenoyl-[acp]  (cytosol)
   Genes: QQR29184_1

19. Hexadecanoyl-[acyl-carrier protein]:malonyl-CoA C-acyltransferase(decarboxylating, oxoacyl- and enoyl-reducing) (rxn05328_c0), EC 1.3.1.9
   H+ + NADH + (2E)-Hexadecenoyl-[acp] → NAD + hexadecanoyl-acp  (cytosol)
   Genes: QQR28500_1 or QQR29184_1

20. Hexadecanoyl-[acyl-carrier protein:malonyl-CoA C-acyltransferase(decarboxylating, oxoacyl- and enoyl-reducing and thioester-hydrolysing) (rxn05354_c0), EC 2.3.1.86, 2.3.1.85
   H+ + NADPH + (2E)-Hexadecenoyl-[acp] → NADP + hexadecanoyl-acp  (cytosol)
   Genes: QQR29184_1

21. trans hexadecenoyl-[acp] reductase (rxn08392_c0), EC 1.3.1.9
   H+ + NADH + (2E)-Hexadecenoyl-[acp] → NAD + Palmitoyl-ACP  (cytosol)
   Genes: QQR28500_1

22. trans hexadecenoyl-[acp] reductase (NADPH, B-specific) (rxn08393_c0), EC 1.3.1.10, 1.3.1.104, 1.3.1.39
   H+ + NADPH + (2E)-Hexadecenoyl-[acp] ⇌ NADP + Palmitoyl-ACP  (cytosol)
   Genes: QQR28500_1

23. (3R)-3-Hydroxybutanoyl-[acyl-carrier-protein] hydro-lyase (rxn05334_c0), EC 2.3.1.86
   (R)-3-Hydroxyoctanoyl-[acyl-carrier protein] → H2O + (2E)-Octenoyl-[acp]  (cytosol)
   Genes: QQR29184_1

24. Octanoyl-[acyl-carrier protein]:malonyl-CoA C-acyltransferase(decarboxylating, oxoacyl- and enoyl-reducing) (rxn05325_c0), EC 1.3.1.9
   H+ + NADH + (2E)-Octenoyl-[acp] → NAD + Octanoyl-ACP  (cytosol)
   Genes: QQR28500_1 or QQR29184_1

25. Octanoyl-[acyl-carrier protein]:malonyl-[acyl-carrier-protein] C-acyltransferase (decarboxylating) (rxn05343_c0), EC 2.3.1.179, 2.3.1.41
   H+ + Octanoyl-ACP + Malonyl-acyl-carrierprotein- → CO2 + 3-oxodecanoyl-acp + ACP  (cytosol)
   Genes: QQR28498_1 or QQR28501_1 or QQR29184_1

26. (3R)-3-Hydroxydecanoyl-[acyl-carrier-protein]:NADP+ oxidoreductase (rxn05338_c0), EC 2.3.1.86
   H+ + NADPH + 3-oxodecanoyl-acp → NADP + (R)-3-Hydroxydecanoyl-[acyl-carrier protein]  (cytosol)
   Genes: QQR29184_1 or QQR32060_1

27. (3R)-3-Hydroxybutanoyl-[acyl-carrier-protein] hydro-lyase (rxn05333_c0), EC 2.3.1.86
   (R)-3-Hydroxydecanoyl-[acyl-carrier protein] ⇌ H2O + (2E)-Decenoyl-[acp]  (cytosol)
   Genes: QQR29184_1

28. Decanoyl-[acyl-carrier protein]:malonyl-CoA C-acyltransferase(decarboxylating, oxoacyl- and enoyl-reducing) (rxn05327_c0), EC 1.3.1.9
   H+ + NADH + (2E)-Decenoyl-[acp] → NAD + Decanoyl-ACP  (cytosol)
   Genes: QQR28500_1 or QQR29184_1

29. Decanoyl-[acyl-carrier protein]:malonyl-[acyl-carrier-protein] C-acyltransferase (decarboxylating) (rxn05348_c0), EC 2.3.1.179, 2.3.1.41
   H+ + Decanoyl-ACP + Malonyl-acyl-carrierprotein- → CO2 + 3-oxododecanoyl-acp + ACP  (cytosol)
   Genes: QQR28498_1 or QQR28501_1 or QQR29184_1

30. (3R)-3-Hydroxydodecanoyl-[acyl-carrier-protein]:NADP+ oxidoreductase (rxn05340_c0), EC 2.3.1.86
   NADP + D-3-Hydroxydodecanoyl-[acp] ⇌ H+ + NADPH + 3-oxododecanoyl-acp  (cytosol)
   Genes: QQR29184_1 or QQR32060_1

31. fatty-acyl-ACP hydrolase (rxn08433_c0), EC 3.1.2.14
   H2O + Decanoyl-ACP → H+ + ACP + Decanoate  (cytosol)

32. Decanoyl-[acyl-carrier protein]:malonyl-CoA C-acyltransferase(decarboxylating, oxoacyl- and enoyl-reducing and thioester-hydrolysing) (rxn05356_c0), EC 2.3.1.86, 2.3.1.85
   H+ + NADPH + (2E)-Decenoyl-[acp] → NADP + Decanoyl-ACP  (cytosol)
   Genes: QQR29184_1

33. fatty-acyl-ACP hydrolase (rxn08438_c0), EC 3.1.2.14
   H2O + Octanoyl-ACP → H+ + ACP + octanoate  (cytosol)

34. Octanoyl-[acyl-carrier protein]:malonyl-CoA C-acyltransferase(decarboxylating, oxoacyl- and enoyl-reducing and thioester-hydrolysing) (rxn05352_c0), EC 2.3.1.86, 2.3.1.85
   H+ + NADPH + (2E)-Octenoyl-[acp] → NADP + Octanoyl-ACP  (cytosol)
   Genes: QQR28500_1 or QQR29184_1

35. (3R)-3-Hydroxypalmitoyl-[acyl-carrier-protein] hydro-lyase (rxn05335_c0), EC 2.3.1.86
   HMA ⇌ H2O + (2E)-Tetradecenoyl-[acp]  (cytosol)
   Genes: QQR29184_1

36. Tetradecanoyl-[acyl-carrier protein]:malonyl-CoA C-acyltransferase(decarboxylating, oxoacyl- and enoyl-reducing) (rxn05323_c0), EC 1.3.1.9
   H+ + NADH + (2E)-Tetradecenoyl-[acp] → NAD + Myristoyl-ACP  (cytosol)
   Genes: QQR28500_1 or QQR29184_1

37. Tetradecanoyl-[acyl-carrier protein]:malonyl-[acyl-carrier-protein] C-acyltransferase (decarboxylating) (rxn05344_c0), EC 2.3.1.179, 2.3.1.41
   H+ + Myristoyl-ACP + Malonyl-acyl-carrierprotein- → CO2 + 3-oxohexadecanoyl-acp + ACP  (cytosol)
   Genes: QQR28498_1 or QQR28501_1 or QQR29184_1

38. (3R)-3-Hydroxypalmitoyl-[acyl-carrier-protein]:NADP+ oxidoreductase (rxn05336_c0), EC 2.3.1.86
   NADP + R-3-hydroxypalmitoyl-acyl-carrierprotein- ⇌ H+ + NADPH + 3-oxohexadecanoyl-acp  (cytosol)
   Genes: QQR29184_1 or QQR32060_1

39. fatty-acyl-ACP hydrolase (rxn08434_c0), EC 3.1.2.14
   H2O + Myristoyl-ACP → H+ + ACP + Myristic acid  (cytosol)

40. Tetradecanoyl-[acyl-carrier protein]:malonyl-CoA C-acyltransferase(decarboxylating, oxoacyl- and enoyl-reducing and thioester-hydrolysing) (rxn05351_c0), EC 2.3.1.86, 2.3.1.85
   H+ + NADPH + (2E)-Tetradecenoyl-[acp] → NADP + Myristoyl-ACP  (cytosol)
   Genes: QQR29184_1

41. (3R)-3-Hydroxybutanoyl-[acyl-carrier protein]:NADP+ oxidoreductase (rxn05339_c0), EC 2.3.1.86
   NADP + (R)-3-Hydroxybutanoyl-[acyl-carrier protein] ⇌ H+ + NADPH + Acetoacetyl-ACP  (cytosol)
   Genes: QQR29184_1 or QQR32060_1

42. Acyl-[acyl-carrier-protein]:malonyl-[acyl-carrier-protein] C-acyltransferase (decarboxylating) (rxn05347_c0), EC 2.3.1.179, 2.3.1.41
   H+ + Malonyl-acyl-carrierprotein- + Acetyl-ACP → CO2 + Acetoacetyl-ACP + ACP  (cytosol)
   Genes: QQR28498_1 or QQR28501_1 or QQR29184_1

43. Dodecanoyl-[acyl-carrier protein]: malonyl-CoA C-acyltransferase(decarboxylating, oxoacyl- and enoyl-reducing and thioester-hydrolysing) (rxn05355_c0), EC 2.3.1.86, 2.3.1.85
   H+ + NADPH + (2E)-Dodecenoyl-[acp] → NADP + Dodecanoyl-ACP  (cytosol)
   Genes: QQR28500_1 or QQR29184_1

44. acyl-[acyl-carrier-protein]:NAD+ oxidoreductase (rxn05994_c0), EC 1.3.1.9
   H+ + NADH + trans-2,3-Dehydroacyl-[acyl-carrier protein] → NAD + Acyl-[acyl-carrier protein]  (cytosol)
   Genes: QQR28500_1

45. Acyl-[acyl-carrier protein]:NADP+ oxidoreductase (A-specific) (rxn05995_c0), EC 1.3.1.10, 1.3.1.104, 1.3.1.39
   H+ + NADPH + trans-2,3-Dehydroacyl-[acyl-carrier protein] → NADP + Acyl-[acyl-carrier protein]  (cytosol)
   Genes: QQR28500_1

46. (3R)-3-Hydroxypalmitoyl-[acyl-carrier protein] hydro-lyase (rxn06698_c0), EC 4.2.1.59, 4.2.1.58, 4.2.1.60, 4.2.1.61
   R-3-hydroxypalmitoyl-acyl-carrierprotein- ⇌ H2O + 2-Hexadecenoyl-[acyl-carrier protein]  (cytosol)

47. rxn07579 (rxn07579_c0), EC 1.3.1.9
   H+ + NADH + (2E)-Octadecenoyl-[acp] → NAD + Stearoyl-[acyl-carrier protein]  (cytosol)
   Genes: QQR28500_1

48. RXN-9548 (rxn34724_c0), EC 3.1.2.14
   H2O + Stearoyl-[acyl-carrier protein] → H+ + ACP + ocdca  (cytosol)

49. 3-oxoacyl-[acyl-carrier-protein] reductase (n-C12:1) (rxn07987_c0), EC 1.1.1.100
   H+ + NADPH + 3-oxo-cis-dodec-5-enoyl-[acyl-carrier protein] ⇌ NADP + (R)-3-hydroxy-cis-dodec-5-enoyl-[acyl-carrier protein]  (cytosol)
   Genes: QQR32060_1

50. 3-hydroxyacyl-[acyl-carrier-protein] dehydratase (n-C12:1) (rxn07976_c0), EC 4.2.1.59, 4.2.1.58, 4.2.1.60, 4.2.1.61
   (R)-3-hydroxy-cis-dodec-5-enoyl-[acyl-carrier protein] → H2O + trans-3-cis-5-dodecenoyl-[acyl-carrier protein]  (cytosol)

51. enoyl-[acyl-carrier-protein] reductase (NADH) (n-C12:1) (rxn08386_c0), EC 1.3.1.9
   H+ + NADH + trans-3-cis-5-dodecenoyl-[acyl-carrier protein] ⇌ NAD + cis-dodec-5-enoyl-[acyl-carrier protein]  (cytosol)
   Genes: QQR28500_1

52. 3-oxoacyl-[acyl-carrier-protein] reductase (n-C14:1) (rxn07989_c0), EC 1.1.1.100
   H+ + NADPH + 3-oxo-cis-myristol-7-eoyl-[acyl-carrier protein] ⇌ NADP + (R)-3-hydroxy-cis-myristol-7-eoyl-[acyl-carrier protein]  (cytosol)
   Genes: QQR32060_1

53. 3-hydroxyacyl-[acyl-carrier-protein] dehydratase (n-C14:1) (rxn07977_c0), EC 4.2.1.59, 4.2.1.58, 4.2.1.60, 4.2.1.61
   (R)-3-hydroxy-cis-myristol-7-eoyl-[acyl-carrier protein] → H2O + trans-3-cis-7-myristoleoyl-[acyl-carrier protein]  (cytosol)

54. enoyl-[acyl-carrier-protein] reductase (NADH) (n-C14:1) (rxn08390_c0), EC 1.3.1.9
   H+ + NADH + trans-3-cis-7-myristoleoyl-[acyl-carrier protein] ⇌ NAD + Tetradecenoyl-ACP  (cytosol)
   Genes: QQR28500_1

55. 3-oxoacyl-[acyl-carrier-protein] reductase (n-C16:1) (rxn07991_c0), EC 1.1.1.100
   H+ + NADPH + 3-oxo-cis-palm-9-eoyl-[acyl-carrier protein] ⇌ NADP + (R)-3-hydroxy-cis-palm-9-eoyl-[acyl-carrier protein]  (cytosol)
   Genes: QQR32060_1

56. 3-hydroxyacyl-[acyl-carrier-protein] dehydratase (n-C16:1) (rxn07978_c0), EC 4.2.1.59, 4.2.1.58, 4.2.1.60, 4.2.1.61
   (R)-3-hydroxy-cis-palm-9-eoyl-[acyl-carrier protein] → H2O + trans-3-cis-9-palmitoleoyl-[acyl-carrier protein]  (cytosol)

57. enoyl-[acyl-carrier-protein] reductase (NADH) (n-C16:1) (rxn08394_c0), EC 1.3.1.9
   H+ + NADH + trans-3-cis-9-palmitoleoyl-[acyl-carrier protein] ⇌ NAD + Hexadecenoyl-ACP  (cytosol)
   Genes: QQR28500_1

58. 3-oxoacyl-[acyl-carrier-protein] reductase (n-C18:0) (rxn07992_c0), EC 1.1.1.100
   H+ + NADPH + 3-Oxooctadecanoyl-[acyl-carrier protein] ⇌ NADP + R-3-Hydroxyoctadecanoyl-acyl-carrierprotein-  (cytosol)
   Genes: QQR32060_1

59. 3-hydroxyacyl-[acyl-carrier-protein] dehydratase (n-C18:0) (rxn07979_c0), EC 4.2.1.59, 4.2.1.58, 4.2.1.60, 4.2.1.61
   R-3-Hydroxyoctadecanoyl-acyl-carrierprotein- → H2O + trans-octadec-2-enoyl-[acyl-carrier protein]  (cytosol)

60. 3-oxoacyl-[acyl-carrier-protein] reductase (n-C18:1) (rxn07993_c0), EC 1.1.1.100
   H+ + NADPH + 3-oxo-cis-vacc-11-enoyl-[acyl-carrier protein] ⇌ NADP + (R)-3-hydroxy-cis-vacc-11-enoyl-[acyl-carrier protein]  (cytosol)
   Genes: QQR32060_1

61. 3-hydroxyacyl-[acyl-carrier-protein] dehydratase (n-C18:1) (rxn07980_c0), EC 4.2.1.59, 4.2.1.58, 4.2.1.60, 4.2.1.61
   (R)-3-hydroxy-cis-vacc-11-enoyl-[acyl-carrier protein] → H2O + trans-3-cis-11-vacceoyl-[acyl-carrier protein]  (cytosol)

62. enoyl-[acyl-carrier-protein] reductase (NADH) (n-C18:1) (rxn08398_c0), EC 1.3.1.9
   H+ + NADH + trans-3-cis-11-vacceoyl-[acyl-carrier protein] ⇌ NAD + Octadecenoyl-ACP  (cytosol)
   Genes: QQR28500_1

63. fatty-acyl-ACP hydrolase (rxn09456_c0), EC 3.1.2.14
   H2O + Octadecanoyl-ACP → H+ + ACP + ocdca  (cytosol)